One subsystem of AGORA 1.03 Vibrio fluvialis PG41, a genome-scale metabolic model of Vibrio fluvialis PG41: 7 reactions and 12 genes.

1. Alanyl Aminopeptidase (Cys-Gly), EC 3.4.11.1, 3.4.11.2, 3.4.11.23
   L-cysteinylglycine + H2O → L-cysteine + Glycine  (cytosol)
   Genes: ((g.210314.CDS.3549)) or ((g.210314.CDS.2742)) or ((g.210314.CDS.3080)) or ((g.210314.CDS.3566)) or ((g.210314.CDS.1976 or g.210314.CDS.1961)) or ((g.210314.CDS.3401)) or ((g.210314.CDS.1976 or g.210314.CDS.1961))

2. Gamma-Glutamylcysteine Synthetase, EC 6.3.2.2
   ATP + L-cysteine + L-glutamate(1-) → ADP + gamma-L-Glutamyl-L-cysteine + H+ + phosphate  (cytosol)
   Genes: g.210314.CDS.2909

3. 5-Oxoproline Amidohydrolase (ATP-Hydrolysing) (Ir)
   5-oxoprolinate + ATP + 2 H2O → ADP + L-glutamate(1-) + H+ + phosphate  (cytosol)
   Genes: g.210314.CDS.1813

4. (5-Glutamyl)-peptide:amino-acid 5-glutamyltransferase
   L-3-Cyanoalanine + L-glutamate(1-) + H+ ⇌ gamma-Glutamyl-beta-cyanoalanine + H2O  (cytosol)
   Genes: g.210314.CDS.1711 or g.210314.CDS.4826

5. (5-Glutamyl)-peptide:amino-acid 5-glutamyltransferase
   L-3-Cyanoalanine + L-glutamate(1-) + 2 H+ → gamma-Glutamyl-3-aminopropiononitrile + CO2 + H2O  (cytosol)
   Genes: g.210314.CDS.4826 or g.210314.CDS.1711

6. Gamma-glutamyltransferase
   L-cysteinylglycine + L-glutamate(1-) → Reduced glutathione + H2O  (cytosol)
   Genes: g.210314.CDS.1711 or g.210314.CDS.4826

7. glutathione disulfide reductase
   2 Reduced glutathione + NADP+ ⇌ Oxidized glutathione + H+ + NADPH  (cytosol)
   Genes: g.210314.CDS.4255

Genes: g.210314.CDS.1711, g.210314.CDS.4826, g.210314.CDS.3549, g.210314.CDS.2742, g.210314.CDS.3080, g.210314.CDS.3566, g.210314.CDS.1976, g.210314.CDS.1961, g.210314.CDS.3401, g.210314.CDS.2909, g.210314.CDS.4255, g.210314.CDS.1813

Subsystem: Glutathione metabolism